mutant_purE (IdunBurgos/SteadierCom-Case-Studies), a genome-scale metabolic model of an organism or community that the file does not name: subsystems with one or two reactions
The model file names no subsystems; reactions are grouped by the subsystem or pathway that their identifiers have in BiGG, VMH, KEGG or MetaCyc, so a group may be only a fragment of its pathway.

1. Acid phosphatase (FMN), EC 3.1.3.102, 3.1.3.2
   FMN + H2O => Phosphate + Riboflavin  (cytosol)
   Genes: yigB or cof or ybjI
Subsystem: Riboflavin metabolism

1. Choline exchange
   Choline =>  (extracellular space)
Subsystem: type IV lipoteichoic acid biosynthesis (S. pneumoniae)

1. Glycerol exchange
   Glycerol =>  (extracellular space)
Subsystem: glycerol degradation I

1. L-Alanine exchange
   L-Alanine =>  (extracellular space)
2. L-Aspartate exchange
   L-Aspartate =>  (extracellular space)
Subsystem: C4 photosynthetic carbon assimilation cycle, NAD-ME type

1. Pyruvate exchange
   Pyruvate =>  (extracellular space)
2. L-Malate exchange
   L-Malate =>  (extracellular space)
Subsystem: C4 photosynthetic carbon assimilation cycle, NADP-ME type

1. HCO3 equilibration reaction, EC 4.2.1.1
   CO2 + H2O <=> H+ + Bicarbonate  (cytosol)
   Genes: can or cynT
Subsystem: Butanoate metabolism

1. Uricase, EC 1.7.3.3
   2 H2O + O2 + Urate => Allantoin + CO2 + Hydrogen peroxide  (cytosol)
Subsystem: Nucleotides and nucleic acids

1. Betaine-aldehyde dehydrogenase, EC 1.2.1.8
   Betaine aldehyde + H2O + NAD+ => Glycine betaine + 2 H+ + NADH  (cytosol)
   Genes: betB
Subsystem: Glycine, serine and threonine metabolism

1. Betaine-aldehyde dehydrogenase, EC 1.2.1.8
   Betaine aldehyde + H2O + NADP+ => Glycine betaine + 2 H+ + NADPH  (cytosol)
   Genes: betB
Subsystem: Alternate Carbon and Nitrogen source, Amines and Polyamines Metabolism

1. Cyanide sulfurtransferase, EC 2.8.1.1
   Hydrogen cyanide + Thiosulfate => H+ + Sulfite + Thiocyanate  (cytosol)
   Genes: glpE or ygaP or sseA
Subsystem: Sulfite metabolism

1. Superoxide dismutase, EC 1.15.1.1
   2 H+ + 2 Superoxide anion => Hydrogen peroxide + O2  (cytosol)
   Genes: sodA or sodB
2. Catalase, EC 1.11.1.21, 1.11.1.6
   2 Hydrogen peroxide => 2 H2O + O2  (cytosol)
   Genes: katE or katG
Subsystem: ROS Detoxification

1. Superoxide dismutase, EC 1.15.1.1
   2 H+ + 2 Superoxide anion => Hydrogen peroxide + O2  (periplasm)
   Genes: sodC
Subsystem: superoxide radicals degradation

1. Gamma-butyrobetaine exchange
   Gamma-butyrobetaine =>  (extracellular space)
Subsystem: gamma-butyrobetaine degradation I

1. Choline dehydrogenase, EC 1.1.1.1
   Choline + NAD+ => Betaine aldehyde + H+ + NADH  (cytosol)
   Genes: betA
Subsystem: Other Amino Acid Metabolism

1. Trans-aconitate methyltransferase, EC 2.1.1.144
   Trans-Aconitate + S-Adenosyl-L-methionine => E-3-carboxy-2-pentenedioate 6-methyl ester + S-Adenosyl-L-homocysteine  (cytosol)
   Genes: tam
2. Aconitate isomerase (spontaneous), EC 5.3.3.7
   Trans-Aconitate <=> Cis-Aconitate  (cytosol)
   Genes: none (spontaneous)
Subsystem: Alternate Carbon

1. Selenophosphate synthase, EC 2.7.9.3
   ATP + H2O + Selenide => AMP + Phosphate + Selenophosphate  (cytosol)
   Genes: selD
Subsystem: Selenoamino acid metabolism

1. Isethionic acid exchange
   Isethionic acid =>  (extracellular space)
Subsystem: sulfoquinovose degradation V

1. Arsenite exchange
   Arsenite =>  (extracellular space)
Subsystem: arsenic detoxification (mammals)

1. Hydrogen peroxide reductase (thioredoxin), EC 1.11.1.15, 1.11.1.16
   Hydrogen peroxide + Reduced thioredoxin => 2 H2O + Oxidized thioredoxin  (cytosol)
   Genes: (trxA and bcp) or btuE or (trxC and bcp)
Subsystem: Cofactor and Prosthetic Group Metabolism

1. DsbA protein reoxidation reaction (aerobic)
   Periplasmic protein disulfide isomerase I (reduced) [periplasm] + Ubiquinone-8 [cytosol] => Periplasmic protein disulfide isomerase I (oxidized) [periplasm] + Ubiquinol-8 [cytosol]
   Genes: dsbB and dsbA
2. DsbA protein reoxidation reaction (anaerobic)
   Periplasmic protein disulfide isomerase I (reduced) [periplasm] + Menaquinone 8 [cytosol] => Periplasmic protein disulfide isomerase I (oxidized) [periplasm] + Menaquinol 8 [cytosol]
   Genes: dsbB and dsbA
Subsystem: Transport

1. Flavodoxin reductase (NADPH)
   2 Flavodoxin semi oxidized + NADPH => 2 Flavodoxin reduced + H+ + NADP+  (cytosol)
   Genes: (fpr and fldB) or (fpr and fldA)
Subsystem: Iron uptake and metabolism

1. 3-oxoadipyl-CoA thiolase, EC 2.3.1.16, 2.3.1.174
   CoA + 3-Oxoadipyl-CoA => Acetyl-CoA + Succinyl-CoA  (cytosol)
   Genes: paaJ
Subsystem: Benzoate degradation

1. Glutathione peridoxase, EC 1.11.1.9
   2 Reduced glutathione + Hydrogen peroxide => Oxidized glutathione + 2 H2O  (cytosol)
   Genes: btuE
Subsystem: Glutathione metabolism